flavin biosynthesis II (archaea) in Stanieria cyanosphaera
Subsystem of Stanieria-Cyanosphaera (paromita98/RECONSTRUCTION-OF-GENOME-SCALE-METABOLIC-MODEL), a genome-scale metabolic model of Stanieria cyanosphaera. It holds 7 reactions and 3 genes.

1. ATP:FMN adenylyltransferase, EC 2.7.7.2
   ATP + FMN ⇌ PPi + FAD  (cytosol)
   Genes: NC_019748_1_3332272_3333102
   KEGG R00161; MetaNetX MNXR95501

2. 2,5-Diamino-6-hydroxy-4-(5-phosphoribosylamino)-pyrimidine 2-aminohydrolase, EC 3.5.4.26
   H2O + H+ + 2,5-Diamino-6-(5'-phosphoribosylamino)-4-pyrimidineone → NH3 + 5-Amino-6--5-phosphoribosylaminouracil  (cytosol)
   Genes: NC_019748_1_1825630_1824569
   KEGG R03459; MetaNetX MNXR97435

3. D-ribulose 5-phosphate formate-lyase (L-3,4-dihydroxybutan-2-one 4-phosphate-forming), EC 4.1.99.12
   D-Ribulose5-phosphate → H+ + Formate + 3-4-dihydroxy-2-butanone4-phosphate  (cytosol)
   Genes: NC_019748_1_2055259_2053691
   KEGG R07281; MetaNetX MNXR97178

4. 5-amino-6-(D-ribitylamino)uracil butanedionetransferase, EC 2.5.1.78
   4--1-D-Ribitylamino-5-aminouracil + 3-4-dihydroxy-2-butanone4-phosphate ⇌ 2 H2O + Phosphate + H+ + 6-7-Dimethyl-8--1-D-ribityllumazine  (cytosol)
   KEGG R04457; MetaNetX MNXR97501

5. 6,7-Dimethyl-8-(1-D-ribityl)lumazine:6,7-dimethyl-8-(1-D-ribityl)lumazine 2,3-butanediyltransferase, EC 2.5.1.9
   H+ + 2 6-7-Dimethyl-8--1-D-ribityllumazine → Riboflavin + 4--1-D-Ribitylamino-5-aminouracil  (cytosol)
   KEGG R00066; MetaNetX MNXR103430

6. 2,5-diamino-6-ribitylamino-4(3H)-pyrimidinone 5'-phosphate deaminase, EC 3.5.4.26
   H2O + H+ + 2,5-diamino-6-ribitylamino-4(3H)-pyrimidinone 5'-phosphate → NH3 + 5-Amino-6--5-phosphoribitylaminouracil  (cytosol)
   Genes: NC_019748_1_1825630_1824569
   KEGG R09377; MetaNetX MNXR112805

7. pyrimidine phosphatase, EC 3.1.3.104
   H2O + 5-Amino-6--5-phosphoribitylaminouracil → Phosphate + 4--1-D-Ribitylamino-5-aminouracil  (cytosol)
   KEGG R07280; MetaNetX MNXR96145

Genes: NC_019748_1_3332272_3333102, NC_019748_1_1825630_1824569, NC_019748_1_2055259_2053691